One subsystem of Paenibacillus_graminis_C4D1M (opencobra/cobratoolbox), a genome-scale metabolic model of Paenibacillus graminis: 25 reactions and 61 genes.

reaction | equation | compartment | EC | gene rule | PMID
aldehyde dehydrogenase (aminoacetaldehyde, nad[c]) | H2O + NAD+ + Aminoacetaldehyde <-> 2 H+ + NADH + Glycine | cytosol | - | g.1267.peg.1720 or g.1267.peg.5698 or g.1267.peg.1942 or g.1267.peg.4287 or g.1267.peg.1589 or g.1267.peg.4474 or g.1267.peg.1290 or g.1267.peg.6883 or g.1267.peg.1649 or g.1267.peg.3441 or g.1267.peg.1154 or g.1267.peg.4839 | -
2-Oxogluterate synthase | NADH + CO2 + Succinyl-CoA -> 2-Oxoglutarate + NAD+ + CoA | cytosol | - | (g.1267.peg.2160 or g.1267.peg.3227) or (g.1267.peg.6391 or g.1267.peg.6528) or g.1267.peg.6654 | -
alcohol dehydrogenase (glycerol) | H+ + NADH + D-Glyceraldehyde <-> NAD+ + Glycerol | cytosol | 1.1.1.21, 1.1.1.72 | g.1267.peg.1198 or g.1267.peg.3543 or g.1267.peg.4324 or g.1267.peg.3595 or g.1267.peg.2399 or g.1267.peg.3358 or g.1267.peg.3852 or g.1267.peg.6052 or g.1267.peg.6866 | -
Dihydroxyacetone phosphotransferase | Phosphoenolpyruvate + glycerone -> pyruvate + Dihydroxyacetone phosphate | cytosol | 2.7.1.121 | (g.1267.peg.277 or g.1267.peg.2351) or (g.1267.peg.347 or g.1267.peg.2040) | -
methylglyoxal synthase | Dihydroxyacetone phosphate -> phosphate + methylglyoxal | cytosol | 4.2.3.3 | g.1267.peg.187 | -
lactoylglutathione lyase | Reduced glutathione + methylglyoxal -> (R)-S-lactoylglutathionate(1-) | cytosol | 4.4.1.5 | g.1267.peg.232 | -
hydroxyacylglutathione hydrolase | H2O + (R)-S-lactoylglutathionate(1-) -> H+ + (R)-lactate + Reduced glutathione | cytosol | 3.1.2.6 | g.1267.peg.5656 | -
D-Lactate dehydrogenase irreversible | 2 Ferricytochrome c + (R)-lactate -> 2 H+ + pyruvate + 2 Ferrocytochrome C | cytosol | - | g.1267.peg.1407 or g.1267.peg.4060 or g.1267.peg.88 or g.1267.peg.847 | -
L-Lactate dehydrogenase, reversible | 2 Ferricytochrome c + (S)-lactate <-> 2 H+ + pyruvate + 2 Ferrocytochrome C | cytosol | - | g.1267.peg.2386 or g.1267.peg.2127 or g.1267.peg.2204 | -
D-lactate dehydrogenase | NAD+ + (R)-lactate <-> H+ + pyruvate + NADH | cytosol | 1.1.1.28 | (g.1267.peg.847 or g.1267.peg.88 or g.1267.peg.4060 or g.1267.peg.1407) or (g.1267.peg.847 or g.1267.peg.88 or g.1267.peg.4060 or g.1267.peg.1407) | -
pyruvate formate lyase | pyruvate + CoA -> Acetyl-CoA + Formate | cytosol | 2.3.1.54 | - | -
acetaldehyde dehydrogenase (acetylating) | NAD+ + CoA + acetaldehyde <-> H+ + NADH + Acetyl-CoA | cytosol | 1.2.1.10 | g.1267.peg.3999 | -
Acetyl-CoA:carbon-dioxide ligase (ADP-forming) | Acetyl-CoA + Carboxybiotin-carboxyl-carrier protein -> Holocarboxylase (biotin covalent bound to Lys residue of apoC) + Malonyl-CoA | cytosol | - | g.1267.peg.4568 and g.1267.peg.330 | -
phosphotransacetylase | phosphate + Acetyl-CoA <-> CoA + Acetyl phosphate | cytosol | 2.3.1.8 | g.1267.peg.3613 or g.1267.peg.4158 | -
acetate kinase | ATP + acetate <-> ADP + Acetyl phosphate | cytosol | 2.7.2.1, 2.7.2.15 | g.1267.peg.4690 or g.1267.peg.4317 | -
acylphosphatase (2) | H2O + Acetyl phosphate -> H+ + phosphate + acetate | cytosol | 3.6.1.7 | g.1267.peg.6349 | -
Pyrophosphate:acetate phosphotransferase | Diphosphate + acetate -> phosphate + Acetyl phosphate | cytosol | - | g.1267.peg.3800 or g.1267.peg.3772 | -
pyruvate oxidase | H2O + pyruvate + Ubiquinone-8 -> CO2 + acetate + Ubiquinol-8 | cytosol | - | g.1267.peg.6182 or g.1267.peg.6071 | -
D-lactate dehydrogenase | Ubiquinone-8 + (R)-lactate -> pyruvate + Ubiquinol-8 | cytosol | - | g.1267.peg.88 or g.1267.peg.847 or g.1267.peg.1407 or g.1267.peg.4060 | -
lactaldehyde dehydrogenase | H2O + NAD+ + (S)-lactaldehyde -> 2 H+ + NADH + (S)-lactate | cytosol | 1.2.1.22 | g.1267.peg.165 or (g.1267.peg.1948 or g.1267.peg.2139) | -
S lactate acetaldehyde lyase formate forming, irreversible | (S)-lactate -> acetaldehyde + Formate | cytosol | - | g.1267.peg.5300 | -
L-Lactate dehydrogenase (ubiquinone) | Ubiquinone-8 + (S)-lactate -> pyruvate + Ubiquinol-8 | cytosol | 1.1.2.3 | g.1267.peg.2127 or g.1267.peg.2204 or g.1267.peg.2386 | -
L-Lactate dehydrogenase (menaquinone) | Menaquinone 8 + (S)-lactate -> pyruvate + Menaquinol 8 | cytosol | 1.1.2.3 | g.1267.peg.2127 or g.1267.peg.2204 or g.1267.peg.2386 | -
malic enzyme (NADP) | NADP+ + (S)-malate(2-) -> NADPH + pyruvate + CO2 | cytosol | 1.1.1.40 | g.1267.peg.4149 or g.1267.peg.6658 or g.1267.peg.4849 | -
phosphoenolpyruvate carboxylase | H2O + CO2 + Phosphoenolpyruvate -> H+ + phosphate + Oxaloacetate | cytosol | 4.1.1.31 | g.1267.peg.1046 or g.1267.peg.2365 | -

Subsystem: Pyruvate metabolism